EMBL GEMs Pseudomonas aeruginosa PAO1: Tyrosine metabolism
Organism: Pseudomonas aeruginosa PAO1
6 reactions and 7 genes.
The model file names no subsystems; reactions are grouped by the subsystem or pathway that their identifiers have in BiGG, VMH, KEGG or MetaCyc, so a group may be only a fragment of its pathway.

- 3-(4-Hydroxyphenyl)pyruvate + O2 → CO2 + Homogentisate in the cytosol. 4 Hydroxyphenylpyruvateoxygen oxidoreductase (EC 1.13.11.27), encoded by hpd.
- O2 + Homogentisate → H+ + 4 Maleylacetoacetate in the cytosol. Homogentisateoxygen 1 2 oxidoreductase  decyclizing (EC 1.13.11.5), encoded by hmgA.
- 4 Maleylacetoacetate → 4 Fumarylacetoacetate in the cytosol. Maleylacetoacetate isomerase (EC 5.2.1.2), encoded by maiA.
- H2O + 4 Fumarylacetoacetate → Acetoacetate + Fumarate + H+ in the cytosol. Fumarylacetoacetase (EC 3.7.1.2), encoded by fahA.
- 2-Hydroxyhepta-2-4-dienedioate ⇌ 2-Oxohept-3-ene-1,7-dioate in the cytosol. 2-hydroxyhepta-2,4-diene-1,7-dioate isomerase, encoded by PA4121 or PA4122.
- H2O + 2-Oxohept-3-ene-1,7-dioate → 2,4-Dihydroxyhept-2-enedioate in the cytosol. 2-oxo-hept-3-ene-1,7-dioate hydratase (EC 4.2.1.-), encoded by hpcG.

Genes: hpd, fahA, hmgA, PA4121, PA4122, maiA, hpcG